Lactobacillus gasseri K7 (Tjmoutinho/Lactobacillus): Cysteine and methionine metabolism
Organism: Lactobacillus paragasseri K7
4 reactions and 6 genes.
The model file names no subsystems; reactions are grouped by the subsystem or pathway that their identifiers have in BiGG, VMH, KEGG or MetaCyc, so a group may be only a fragment of its pathway.

- H2O + 5-Methylthioadenosine <=> Adenine + 5-Methylthio-D-ribose in the cytosol. Methylthioadenosine methylthioribohydrolase (EC 3.2.2.16, 3.2.2.9), encoded by 1334627_._3_._peg_._877 and 1334627_._3_._peg_._877.
- H2O + S-Adenosyl-homocysteine <=> Adenine + S-Ribosylhomocysteine in the cytosol. S-Adenosyl-L-homocysteine homocysteinylribohydrolase (EC 3.2.2.9), encoded by 1334627_._3_._peg_._877 and 1334627_._3_._peg_._877.
- H2O + ATP + L-Methionine => Phosphate + PPi + S-Adenosyl-L-methionine + H+ in the cytosol. ATP:L-methionine S-adenosyltransferase (EC 2.5.1.6), encoded by 1334627_._3_._peg_._1826.
- NAD + 3-Mercaptolactate <=> NADH + H+ + Mercaptopyruvate in the cytosol. 3-Mercaptolactate:NAD+ oxidoreductase (EC 1.1.1.27), encoded by 1334627_._3_._peg_._1025 or 1334627_._3_._peg_._1174 or 1334627_._3_._peg_._1282 or 1334627_._3_._peg_._1329.

Genes: 1334627_._3_._peg_._877, 1334627_._3_._peg_._1826, 1334627_._3_._peg_._1025, 1334627_._3_._peg_._1174, 1334627_._3_._peg_._1282, 1334627_._3_._peg_._1329